AGORA2 Staphylococcus aureus M0943: Propanoate metabolism
Organism: Staphylococcus aureus M0943
5 reactions and 7 genes.

- Acetoacetate + ATP + CoA => Acetoacetyl-CoA + AMP + Diphosphate in the cytosol. Acetoacetyl Coenzyme A:Acetate Coa-Transferase (EC 6.2.1.16), encoded by unknown gene and (U3Q_RS04665 or U3Q_RS06560 or U3Q_RS04930).
- 2-Oxobutanoate + CoA => Formate + Propanoyl-CoA in the cytosol. 2-Oxobutanoate formate lyase (EC 2.3.1.54), encoded by U3Q_RS04890.
- phosphate + Propanoyl-CoA => CoA + Propanoyl phosphate in the cytosol. Phosphate acetyltransferase (EC 2.3.1.8), encoded by U3Q_RS06625.
- ADP + Propanoyl phosphate <=> ATP + Propionate in the cytosol. Propionate kinase (EC 2.7.2.1), encoded by U3Q_RS11895.
- ATP + CoA + Propionate => ADP + phosphate + Propanoyl-CoA in the cytosol. Acetate Coenzyme A Ligase (ADP-Forming) (EC 6.2.1.13), encoded by U3Q_RS12005 and unknown gene.

Genes: U3Q_RS04665, U3Q_RS06560, U3Q_RS04930, U3Q_RS12005, U3Q_RS04890, U3Q_RS11895, U3Q_RS06625